Cardiolipin Biosynthesis CL(10:0/14:0/15:0/i-17:0) (SMP0599330)

Organism: Rattus norvegicus
Category: Metabolite Pathway / Metabolic
Propagated by homology from SMP0177469

Summary
Cardiolipin (CL) is an important component of the inner mitochondrial membrane where it constitutes about 20% of the total lipid composition. It is essential for the optimal function of numerous enzymes that are involved in mitochondrial energy metabolism (Wikipedia). Cardiolipin biosynthesis occurs mainly in the mitochondria, but there also exists an alternative synthesis route for CDP-diacylglycerol that takes place in the endoplasmic reticulum. This second route may supplement this pathway. All membrane-localized enzymes are coloured dark green in the image. First, dihydroxyacetone phosphate (or glycerone phosphate) from glycolysis is used by the cytosolic enzyme glycerol-3-phosphate dehydrogenase [NAD(+)] to synthesize sn-glycerol 3-phosphate. Second, the mitochondrial outer membrane enzyme glycerol-3-phosphate acyltransferase esterifies an acyl-group to the sn-1 position of sn-glycerol 3-phosphate to form 1-acyl-sn-glycerol 3-phosphate (lysophosphatidic acid or LPA). Third, the enzyme 1-acyl-sn-glycerol-3-phosphate acyltransferase converts LPA into phosphatidic acid (PA or 1,2-diacyl-sn-glycerol 3-phosphate) by esterifying an acyl-group to the sn-2 position of the glycerol backbone. PA is then transferred to the inner mitochondrial membrane to continue cardiolipin synthesis. Fourth, magnesium-dependent phosphatidate cytidylyltransferase catalyzes the conversion of PA into CDP-diacylglycerol. Fifth, CDP-diacylglycerol--glycerol-3-phosphate 3-phosphatidyltransferase synthesizes phosphatidylglycerophosphate (PGP). Sixth, phosphatidylglycerophosphatase and protein-tyrosine phosphatase dephosphorylates PGP to form phosphatidylglycerol (PG). Last, cardiolipin synthase catalyzes the synthesis of cardiolipin by transferring a phosphatidyl group from a second CDP-diacylglycerol to PG. It requires a divalent metal cation cofactor.

References
PMID 15057822, PMID 22673903, PMID 15489334, PMID 15632090